AGORA 1.03 Clostridium sporogenes ATCC 15579: CoA synthesis
Organism: Clostridium sporogenes ATCC 15579
10 reactions and 8 genes.

1. acyl-carrier protein synthase (ACPS1), EC 2.7.8.7
   apoprotein + Coenzyme A → acyl carrier protein + proton + adenosine 3,5-bismonophosphate(4-)  (cytosol)
   Genes: 6666666.58973.peg.156

2. 3-methyl-2-oxobutanoate hydroxymethyltransferase (MOHMT), EC 2.1.2.11
   3-methyl-2-oxobutanoate + Water + 5,10-Methylenetetrahydrofolate → 2-Dehydropantoate + 5,6,7,8-Tetrahydrofolate  (cytosol)
   Genes: 6666666.58973.peg.1038

3. 2 dehydropantoate 2 reductase (DPRr)
   2-Dehydropantoate + proton + Nicotinamide adenine dinucleotide phosphate - reduced ⇌ Nicotinamide adenine dinucleotide phosphate + (R)-Pantoate  (cytosol)
   Genes: 6666666.58973.peg.3748

4. pantothenate synthase (PANTS), EC 6.3.2.1
   beta-alanine + ATP + (R)-Pantoate → AMP + proton + (R)-Pantothenate + Diphosphate  (cytosol)
   Genes: 6666666.58973.peg.1037

5. Pantothenate Kinase (PNTK), EC 2.7.1.33
   ATP + (R)-Pantothenate → D-4-Phosphopantothenate + ADP + proton  (cytosol)
   Genes: 6666666.58973.peg.1008

6. Phosphopantothenate-Cysteine Ligase (PPNCL3), EC 6.3.2, 6.3.2.5
   D-4-Phosphopantothenate + ATP + L-cysteine → N-((R)-4-Phosphopantothenoyl)-L-cysteine + AMP + proton + Diphosphate  (cytosol)
   Genes: 6666666.58973.peg.2411

7. Phosphopantothenoylcysteine Decarboxylase (PPCDC), EC 4.1.1.36
   N-((R)-4-Phosphopantothenoyl)-L-cysteine + proton → carbon dioxide + Pantetheine 4-phosphate  (cytosol)
   Genes: 6666666.58973.peg.2411 and 6666666.58973.peg.2411

8. Phosphopantetheine Adenylyltransferase (Ec 2.7.7.3) (PTPAT)
   ATP + proton + Pantetheine 4-phosphate → Dephospho-CoA + Diphosphate  (cytosol)
   Genes: 6666666.58973.peg.2430

9. Dephospho Coenzyme A Kinase (DPCOAK), EC 2.7.1.24
   ATP + Dephospho-CoA → ADP + Coenzyme A + proton  (cytosol)
   Genes: 6666666.58973.peg.1919

10. (R)-4-Phosphopantothenate:L-Cysteine Ligase Ec:6.3.2.5 (r0671)
   D-4-Phosphopantothenate + CTP + L-cysteine → N-((R)-4-Phosphopantothenoyl)-L-cysteine + CMP + proton + Diphosphate  (cytosol)
   Genes: 6666666.58973.peg.2411

Genes: 6666666.58973.peg.156, 6666666.58973.peg.1919, 6666666.58973.peg.3748, 6666666.58973.peg.1038, 6666666.58973.peg.1037, 6666666.58973.peg.1008, 6666666.58973.peg.2411, 6666666.58973.peg.2430